Transport [c, ce] in Saccharomyces cerevisiae S288C
Subsystem of The Consensus Genome-Scale Metabolic Model of Yeast (hongzhonglu/digital_cell_course), a genome-scale metabolic model of Saccharomyces cerevisiae S288C. It holds 29 reactions and 2 genes.

- (1->3)-beta-D-glucan [cell envelope] <=> (1->3)-beta-D-glucan [cytoplasm]. (1->3)-beta-D-glucan transport, no gene assigned.
- choline [cell envelope] <=> choline [cytoplasm]. choline transport, encoded by HNM1 or PNS1. MetaNetX MNXR96693.
- ATP [cytoplasm] <=> ATP [cell envelope]. ATP transport, cytoplasm-cell envelope, no gene assigned. MetaNetX MNXR96140.
- ADP [cytoplasm] <=> ADP [cell envelope]. ADP transport, cytoplasm-cell envelope, no gene assigned. MetaNetX MNXR95484.
- H+ [cytoplasm] <=> H+ [cell envelope]. H+ transport, cytoplasm-cell envelope, no gene assigned. MetaNetX MNXR100765.
- palmitate [cell envelope] <=> palmitate [cytoplasm]. palmitate transport, cell envelope-cytoplasm, no gene assigned. MetaNetX MNXR99101.
- palmitoleate [cell envelope] <=> palmitoleate [cytoplasm]. palmitoleate transport, cell envelope-cytoplasm, no gene assigned.
- stearate [cell envelope] <=> stearate [cytoplasm]. stearate transport, cell envelope-cytoplasm, no gene assigned. MetaNetX MNXR99109.
- oleate [cell envelope] <=> oleate [cytoplasm]. oleate transport, cell envelope-cytoplasm, no gene assigned. MetaNetX MNXR99110.
- icosanoyl-CoA [cell envelope] <=> icosanoyl-CoA [cytoplasm]. icosanoyl-CoA transport, cell envelope-cytoplasm, no gene assigned.
- docosanoyl-CoA [cell envelope] <=> docosanoyl-CoA [cytoplasm]. docosanoyl-CoA transport, cell envelope-cytoplasm, no gene assigned.
- tetracosanoyl-CoA [cell envelope] <=> tetracosanoyl-CoA [cytoplasm]. tetracosanoyl-CoA transport, cell envelope-cytoplasm, no gene assigned. MetaNetX MNXR137463.
- hexacosanoyl-CoA [cell envelope] <=> hexacosanoyl-CoA [cytoplasm]. hexacosanoyl-CoA transport, cell envelope-cytoplasm, no gene assigned. MetaNetX MNXR124347.
- 1-phosphatidyl-1D-myo-inositol 4,5-bisphosphate (1-16:0, 2-16:1) [cell envelope] <=> 1-phosphatidyl-1D-myo-inositol 4,5-bisphosphate (1-16:0, 2-16:1) [cytoplasm]. 1-phosphatidyl-1D-myo-inositol 4,5-bisphosphate (1-16:0, 2-16:1) transport, cell envelope-cytoplasm, no gene assigned.
- 1-phosphatidyl-1D-myo-inositol 4,5-bisphosphate (1-16:1, 2-16:1) [cell envelope] <=> 1-phosphatidyl-1D-myo-inositol 4,5-bisphosphate (1-16:1, 2-16:1) [cytoplasm]. 1-phosphatidyl-1D-myo-inositol 4,5-bisphosphate (1-16:1, 2-16:1) transport, cell envelope-cytoplasm, no gene assigned.
- 1-phosphatidyl-1D-myo-inositol 4,5-bisphosphate (1-18:0, 2-16:1) [cell envelope] <=> 1-phosphatidyl-1D-myo-inositol 4,5-bisphosphate (1-18:0, 2-16:1) [cytoplasm]. 1-phosphatidyl-1D-myo-inositol 4,5-bisphosphate (1-18:0, 2-16:1) transport, cell envelope-cytoplasm, no gene assigned.
- 1-phosphatidyl-1D-myo-inositol 4,5-bisphosphate (1-18:1, 2-16:1) [cell envelope] <=> 1-phosphatidyl-1D-myo-inositol 4,5-bisphosphate (1-18:1, 2-16:1) [cytoplasm]. 1-phosphatidyl-1D-myo-inositol 4,5-bisphosphate (1-18:1, 2-16:1) transport, cell envelope-cytoplasm, no gene assigned.
- 1-phosphatidyl-1D-myo-inositol 4,5-bisphosphate (1-16:0, 2-18:1) [cell envelope] <=> 1-phosphatidyl-1D-myo-inositol 4,5-bisphosphate (1-16:0, 2-18:1) [cytoplasm]. 1-phosphatidyl-1D-myo-inositol 4,5-bisphosphate (1-16:0, 2-18:1) transport, cell envelope-cytoplasm, no gene assigned.
- 1-phosphatidyl-1D-myo-inositol 4,5-bisphosphate (1-16:1, 2-18:1) [cell envelope] <=> 1-phosphatidyl-1D-myo-inositol 4,5-bisphosphate (1-16:1, 2-18:1) [cytoplasm]. 1-phosphatidyl-1D-myo-inositol 4,5-bisphosphate (1-16:1, 2-18:1) transport, cell envelope-cytoplasm, no gene assigned.
- 1-phosphatidyl-1D-myo-inositol 4,5-bisphosphate (1-18:0, 2-18:1) [cell envelope] <=> 1-phosphatidyl-1D-myo-inositol 4,5-bisphosphate (1-18:0, 2-18:1) [cytoplasm]. 1-phosphatidyl-1D-myo-inositol 4,5-bisphosphate (1-18:0, 2-18:1) transport, cell envelope-cytoplasm, no gene assigned.
- 1-phosphatidyl-1D-myo-inositol 4,5-bisphosphate (1-18:1, 2-18:1) [cell envelope] <=> 1-phosphatidyl-1D-myo-inositol 4,5-bisphosphate (1-18:1, 2-18:1) [cytoplasm]. 1-phosphatidyl-1D-myo-inositol 4,5-bisphosphate (1-18:1, 2-18:1) transport, cell envelope-cytoplasm, no gene assigned.
- 1-phosphatidyl-1D-myo-inositol 4-phosphate (1-16:0, 2-16:1) [cell envelope] <=> 1-phosphatidyl-1D-myo-inositol 4-phosphate (1-16:0, 2-16:1) [cytoplasm]. 1-phosphatidyl-1D-myo-inositol 4-phosphate (1-16:0, 2-16:1) transport, cell envelope-cytoplasm, no gene assigned.
- 1-phosphatidyl-1D-myo-inositol 4-phosphate (1-16:1, 2-16:1) [cell envelope] <=> 1-phosphatidyl-1D-myo-inositol 4-phosphate (1-16:1, 2-16:1) [cytoplasm]. 1-phosphatidyl-1D-myo-inositol 4-phosphate (1-16:1, 2-16:1) transport, cell envelope-cytoplasm, no gene assigned.
- 1-phosphatidyl-1D-myo-inositol 4-phosphate (1-18:0, 2-16:1) [cell envelope] <=> 1-phosphatidyl-1D-myo-inositol 4-phosphate (1-18:0, 2-16:1) [cytoplasm]. 1-phosphatidyl-1D-myo-inositol 4-phosphate (1-18:0, 2-16:1) transport, cell envelope-cytoplasm, no gene assigned.
- 1-phosphatidyl-1D-myo-inositol 4-phosphate (1-18:1, 2-16:1) [cell envelope] <=> 1-phosphatidyl-1D-myo-inositol 4-phosphate (1-18:1, 2-16:1) [cytoplasm]. 1-phosphatidyl-1D-myo-inositol 4-phosphate (1-18:1, 2-16:1) transport, cell envelope-cytoplasm, no gene assigned.
- 1-phosphatidyl-1D-myo-inositol 4-phosphate (1-16:0, 2-18:1) [cell envelope] <=> 1-phosphatidyl-1D-myo-inositol 4-phosphate (1-16:0, 2-18:1) [cytoplasm]. 1-phosphatidyl-1D-myo-inositol 4-phosphate (1-16:0, 2-18:1) transport, cell envelope-cytoplasm, no gene assigned.
- 1-phosphatidyl-1D-myo-inositol 4-phosphate (1-16:1, 2-18:1) [cell envelope] <=> 1-phosphatidyl-1D-myo-inositol 4-phosphate (1-16:1, 2-18:1) [cytoplasm]. 1-phosphatidyl-1D-myo-inositol 4-phosphate (1-16:1, 2-18:1) transport, cell envelope-cytoplasm, no gene assigned.
- 1-phosphatidyl-1D-myo-inositol 4-phosphate (1-18:0, 2-18:1) [cell envelope] <=> 1-phosphatidyl-1D-myo-inositol 4-phosphate (1-18:0, 2-18:1) [cytoplasm]. 1-phosphatidyl-1D-myo-inositol 4-phosphate (1-18:0, 2-18:1) transport, cell envelope-cytoplasm, no gene assigned.
- 1-phosphatidyl-1D-myo-inositol 4-phosphate (1-18:1, 2-18:1) [cell envelope] <=> 1-phosphatidyl-1D-myo-inositol 4-phosphate (1-18:1, 2-18:1) [cytoplasm]. 1-phosphatidyl-1D-myo-inositol 4-phosphate (1-18:1, 2-18:1) transport, cell envelope-cytoplasm, no gene assigned.

Genes: HNM1, PNS1